Pyrimidine synthesis in Escherichia coli P0299917 10
Subsystem of AGORA2 Escherichia coli P0299917 10, a genome-scale metabolic model of Escherichia coli P0299917 10, version 2.01. It holds 23 reactions and 17 genes.

- 2 ATP + L-glutamine + Water + Bicarbonate -> 2 ADP + Carbamoyl phosphate + L-glutamate + 2 proton + hydrogenphosphate in the cytosol. Carbamoyl-Phosphate Synthase (Glutamine-Hydrolysing) (EC 6.3.5.5), encoded by 1116056.3.674_4.peg or 1116056.3.675_1.peg.
- L-aspartate + Carbamoyl phosphate -> N-Carbamoyl-L-aspartate + proton + hydrogenphosphate in the cytosol. aspartate carbamoyltransferase (EC 2.1.3.2), encoded by 1116056.3.5294_5.peg.
- (S)-dihydroorotate + Water <-> N-Carbamoyl-L-aspartate + proton in the cytosol. Dihydroorotase (EC 3.5.2.3), encoded by 1116056.3.1935_6.peg.
- ATP + L-glutamine + Water + UTP -> ADP + CTP + L-glutamate + 2 proton + hydrogenphosphate in the cytosol. CTP Synthase (Glutamine) (EC 6.3.4.2), encoded by 1116056.3.3728_19.peg.
- (S)-dihydroorotate + Ubiquinone-8 -> Orotate + Ubiquinol-8 in the cytosol. dihydoorotic acid dehydrogenase (quinone8) (EC 1.3.5.2), encoded by 1116056.3.1745_7.peg.
- Orotate + 5-Phospho-alpha-D-ribose 1-diphosphate -> Orotidine 5-phosphate + Diphosphate in the cytosol. Orotidine-5-phosphate pyrophosphate phosphoribosyltransferase (EC 2.4.2.10), encoded by 1116056.3.4667_13.peg.
- proton + Orotidine 5-phosphate -> Carbon dioxide + UMP in the cytosol. Orotidine-5-Phosphate Decarboxylase (EC 4.1.1.23), encoded by 1116056.3.2145_14.peg.
- (S)-dihydroorotate + Menaquinone 8 -> Menaquinol 8 + Orotate in the cytosol. dihydroorotic acid (menaquinone-8) (EC 1.3.5.2), encoded by 1116056.3.1745_7.peg.
- ATP + Uridine -> ADP + proton + UMP in the cytosol. Uridine Kinase (ATP:Uridine) (EC 2.7.1.213, 2.7.1.48), encoded by ECP029991710_RS11545.
- Cytidine + dCTP -> CMP + dCDP + proton in the cytosol. cytidine kinase (dCTP:Cytidine) (EC 2.7.1.48), encoded by ECP029991710_RS11545.
- Cytidine + dUTP -> CMP + dUDP + proton in the cytosol. cytidine kinase (dUTP:Cytidine) (EC 2.7.1.48), encoded by ECP029991710_RS11545.
- Cytidine + dATP -> CMP + dADP + proton in the cytosol. cytidine kinase (dATP:Cytidine) (EC 2.7.1.48), encoded by ECP029991710_RS11545.
- Cytidine + dGTP -> CMP + dGDP + proton in the cytosol. cytidine kinase (dGTP:Cytidine) (EC 2.7.1.48), encoded by ECP029991710_RS11545.
- Cytidine + dTTP -> CMP + dTDP + proton in the cytosol. cytidine kinase (dTTP:Cytidine) (EC 2.7.1.48), encoded by ECP029991710_RS11545.
- GTP + Uridine -> GDP + proton + UMP in the cytosol. uridine kinase (GTP:Uridine) (EC 2.7.1.48), encoded by ECP029991710_RS11545.
- ITP(3-) + Uridine -> proton + IDP(3-) + UMP in the cytosol. uridine kinase (ITP:Uridine) (EC 2.7.1.48), encoded by ECP029991710_RS11545.
- Uridine + UTP -> proton + UDP + UMP in the cytosol. uridine kinase (UTP:Uridine) (EC 2.7.1.48), encoded by ECP029991710_RS11545.
- dCTP + Uridine -> dCDP + proton + UMP in the cytosol. uridine kinase (dCTP:Uridine) (EC 2.7.1.48), encoded by ECP029991710_RS11545.
- dUTP + Uridine -> dUDP + proton + UMP in the cytosol. uridine kinase (dUTP:Uridine) (EC 2.7.1.48), encoded by ECP029991710_RS11545.
- dATP + Uridine -> dADP + proton + UMP in the cytosol. uridine kinase (dATP:Uridine) (EC 2.7.1.48), encoded by ECP029991710_RS11545.
- dGTP + Uridine -> dGDP + proton + UMP in the cytosol. uridine kinase (dGTP:Uridine) (EC 2.7.1.48), encoded by ECP029991710_RS11545.
- dTTP + Uridine -> dTDP + proton + UMP in the cytosol. uridine kinase (dTTP:Uridine) (EC 2.7.1.48), encoded by ECP029991710_RS11545.
- alpha-D-Ribose 5-phosphate + uracil <-> Water + Pseudouridine 5-phosphate in the cytosol. yUMP synthetase (EC 4.2.1.70), encoded by (ECP029991710_RS10405 and ECP029991710_RS06170) or (ECP029991710_RS16470 and ECP029991710_RS16220 and ECP029991710_RS09145 and ECP029991710_RS15695 and ECP029991710_RS11015 and ECP029991710_RS22350).